A KEGG organism pathway
Organism: Sulfitobacter sp. TCYB15 (Prokaryotes > Bacteria > Alphaproteobacteria > Sulfitobacter)
Projected from a reference pathway through KEGG orthologs, so not all of it need apply to this organism.
Only part of this genome's gene assignments is listed here.

Interactions and regulation (reference wiring, genes placed by orthology):
Orthophosphate is linked to the complex of pstA + pstC (relation type not given).
Orthophosphoric monoester is linked to the complex of phnC + phnE + phnD (relation type not given).
Molybdate is linked to modA (relation type not given).
L-Amino acid is linked to ABM428_13425 [aapQ] (relation type not given).
Lipoprotein is linked to ABM428_06585 [lolC_E_F] (relation type not given).
Lipopolysaccharide is linked to the complex of lptB + lptG + lptF (relation type not given).
Heme is linked to the complex of ccmA + ccmB (relation type not given).
Betaine/Choline/L-Proline is linked to choW (relation type not given).
L-Valine/L-Leucine/L-Isoleucine is linked to the complex of ABM428_16435 [livF] + ABM428_16300 [livM] + ABM428_07675 [livK] (relation type not given).
Mannitol/D-Sorbitol is linked to ABM428_08975 [smoG] (relation type not given).
D-Methionine is linked to ABM428_05890 [metN] (relation type not given).
Urea is linked to the complex of urtE + urtD + urtC + urtB + urtA (relation type not given).
Dipeptide/Heme/5-Aminolevulinate is linked to the complex of ABM428_06965 [dppD] + ABM428_06955 [dppB] (relation type not given).
Adenosine/Inosine/Uridine is linked to the complex of ABM428_14770 [bmpA] + ABM428_14745 [nupA] (relation type not given).
Fe2+/Manganese is linked to ABM428_07135 [sitC] (relation type not given).
D-Xylose is linked to xylF (relation type not given).
D-Fructose is linked to ABM428_15855 [frcA] (relation type not given).
Glycerol is linked to ABM428_07170 [glpT] (relation type not given).

Genes:
ABM428_16435: ABC transporter ATP-binding protein [K01996]
ABM428_16300: branched-chain amino acid ABC transporter permease [K01998]
ABM428_07675: substrate-binding protein [K01999]
choW (ABM428_06985): glycine betaine/proline transport system permease protein [K02001]
modA (ABM428_12250): molybdate transport system substrate-binding protein [K02020]
pstC (ABM428_09730): phosphate transport system permease protein [K02037]
pstA (ABM428_09725): phosphate transport system permease protein [K02038]
phnC (ABM428_03430): phosphonate transport system ATP-binding protein [K02041; EC 7.3.2.2]
phnC (ABM428_07520): phosphonate transport system ATP-binding protein [K02041; EC 7.3.2.2]
phnE (ABM428_03440): phosphonate transport system permease protein [K02042]
phnE (ABM428_03445): phosphonate transport system permease protein [K02042]
phnE (ABM428_07525): phosphonate transport system permease protein [K02042]
phnE (ABM428_07530): phosphonate transport system permease protein [K02042]
phnD (ABM428_03435): phosphonate transport system substrate-binding protein [K02044]
phnD (ABM428_07515): phosphonate transport system substrate-binding protein [K02044]
ABM428_05890: ATP-binding cassette domain-containing protein [K02071]
ccmA (ABM428_07360): heme exporter protein A [K02193; EC 7.6.2.5]
ccmB (ABM428_07365): heme exporter protein B [K02194]
ccmD (ABM428_07375): heme exporter protein D [K02196]
lptB (ABM428_01345): lipopolysaccharide export system ATP-binding protein [K06861; EC 7.5.2.5]
lptF (ABM428_09505): lipopolysaccharide export system permease protein [K07091]
ABM428_14770: BMP family ABC transporter substrate-binding protein [K07335]
ABM428_06585: lipoprotein-releasing ABC transporter permease subunit [K09808]
ABM428_13425: ABC transporter permease subunit [K09970]
ABM428_08975: carbohydrate ABC transporter permease [K10229]
xylF (ABM428_01725): D-xylose transport system substrate-binding protein [K10543]
ABM428_15855: ATP-binding cassette domain-containing protein [K10554]
ABM428_07135: metal ABC transporter permease [K11605]
lptG (ABM428_09500): lipopolysaccharide export system permease protein [K11720]
urtA (ABM428_04940): urea transport system substrate-binding protein [K11959]
urtB (ABM428_04945): urea transport system permease protein [K11960]
urtC (ABM428_04950): urea transport system permease protein [K11961]
urtD (ABM428_04955): urea transport system ATP-binding protein [K11962]
urtE (ABM428_04960): urea transport system ATP-binding protein [K11963]
ABM428_06955: ABC transporter permease subunit [K12369]
ABM428_06965: ABC transporter ATP-binding protein [K12371]
ABM428_07170: ABC transporter ATP-binding protein [K17325]
ABM428_14745: ABC transporter ATP-binding protein [K23537]

The pathway described above: ABC transporters - Sulfitobacter sp. TCYB15
KEGG pathway suly02010
Class: Environmental Information Processing > Membrane transport
